Nitrogen metabolism - Actinoplanes sp. N902-109
KEGG pathway actn00910
Organism: Actinoplanes sp. N902-109 (Prokaryotes > Bacteria > Actinomycetota > Actinoplanes)
Genes are placed on KEGG's reference pathway by orthology. The organism may not use every step.
Class: Metabolism > Energy metabolism

The biological process of the nitrogen cycle is a complex interplay among different microorganisms catalyzing different reactions, where nitrogen is found in various oxidation states ranging from +5 in nitrate to -3 in ammonia. The core nitrogen cycle involves four reduction pathways and two oxidation pathways. Nitrogen fixation is the process of reducing atmospheric molecular nitrogen to ammonia, a biologically useful reduced form incorporated into amino acids and other vital compounds. The ability of fixing atmospheric nitrogen by the nitrogenase enzyme complex is present in restricted prokaryotes (diazotrophs). The other reduction pathways are assimilatory nitrate reduction and dissimilatory nitrate reduction both for conversion to ammonia, and denitrification. Denitrification is a respiration in which nitrate or nitrite is reduced as a terminal electron acceptor under low oxygen or anoxic conditions, producing gaseous nitrogen compounds (N2, NO and N2O) to the atmosphere. The two oxidation pathways are nitrification and anaerobic ammonium oxidation (anammox). Nitrification is the oxidation of ammonia (NH3) with oxygen into nitrite followed by the oxidation of nitrite into nitrate. The first step is performed by ammonia-oxidizing microorganisms (e.g., Nitrosomonas and Nitrosococcus) and the second step by nitrite-oxidizing microorganisms (e.g., Nitrobacter). Anammox is a biochemical process of oxidizing ammonium (NH4+) into dinitrogen gas (N2) using nitrite as an electron acceptor. It occurs in the anammoxosome, a membrane bound compartment inside the cytoplasm, of anammox bacteria (e.g., Planctomycetes).

## Assimilatory nitrate reduction, nitrate => ammonia (module M00531, complete in this genome)
(1) Nitrate <=> Nitrite. Nitrite + Acceptor + H2O <=> Nitrate + Reduced acceptor (R00798, EC 1.7.99.-). Catalysed by assimilatory nitrate reductase catalytic subunit: L083_4143.
(2) Nitrite => Ammonia. Ammonia + 3 NAD+ + 2 H2O <=> Nitrite + 3 NADH + 3 H+ (R00787, EC 1.7.1.4). Catalysed by nitrite reductase [NAD(P)H] small subunit: L083_4142; nitrite reductase [NAD(P)H] large subunit: nasD (L083_4144). Alternatively: Ammonia + 3 NADP+ + 2 H2O <=> Nitrite + 3 NADPH + 3 H+ (R00789, EC 1.7.1.4). Catalysed by nitrite reductase [NAD(P)H] small subunit: L083_4142; nitrite reductase [NAD(P)H] large subunit: nasD.

## Further reactions
* Ammonia => L-Glutamine. ATP + L-Glutamate + Ammonia <=> ADP + Orthophosphate + L-Glutamine (R00253, EC 6.3.1.2). Catalysed by glutamine synthetase: L083_1840, glnA (L083_1851), L083_6824.
* L-Glutamate <=> Ammonia. L-Glutamate + NAD+ + H2O <=> 2-Oxoglutarate + Ammonia + NADH + H+ (R00243, EC 1.4.1.2). Catalysed by glutamate dehydrogenase: L083_7026.
* L-Glutamate <=> Ammonia. L-Glutamate + NADP+ + H2O <=> 2-Oxoglutarate + Ammonia + NADPH + H+ (R00248, EC 1.4.1.13). Catalysed by glutamate synthase (NADPH) large chain: gltB (L083_2092); glutamate synthase (NADPH) small chain: gltD (L083_2094).
* L-Glutamine => L-Glutamate. 2 L-Glutamate + NADP+ <=> L-Glutamine + 2-Oxoglutarate + NADPH + H+ (R00114, EC 1.4.1.13). Catalysed by glutamate synthase (NADPH) large chain: gltB; glutamate synthase (NADPH) small chain: gltD.
* CO2 => HCO3-. HCO3- + H+ <=> CO2 + H2O (R10092, EC 4.2.1.1). Catalysed by carbonic anhydrase: cah4 (L083_1751), L083_5510, st2 (L083_6427).
* 2-Nitropropane => Nitrite. Ethylnitronate + Oxygen + Reduced FMN <=> Acetaldehyde + Nitrite + FMN + H2O (R00025, EC 1.13.12.16). Catalysed by nitronate monooxygenase: L083_3700.

## Other genes on the map
* narK (L083_4141): major facilitator transporter [K02575]

## Compounds on the reference map, across all species
Oxygen; CO2; Ammonia; L-Glutamate; Formate; L-Glutamine; Nitrite; Carbamoyl phosphate; Hydroxylamine; Nitrate; HCO3-; Formamide; Nitric oxide; Nitrogen; Nitrile; Nitrous oxide; Cyanate; Carbamate; Hydrazine; Nitroalkane

## Modules complete in this genome
* Assimilatory nitrate reduction, nitrate => ammonia (M00531)

## Related pathways
* Arginine biosynthesis; Alanine, aspartate and glutamate metabolism; Cyanoamino acid metabolism; Glyoxylate and dicarboxylate metabolism; Methane metabolism; Other carbon fixation pathways
